One subsystem of iCHO_K1_published (KontoravdiLab/Bilevel-strain-design), a genome-scale metabolic model of an organism or community that the file does not name: 6 reactions and 3 genes.

- 2 Hydrogen peroxide → 2 H2O + O2 in the cytosol. hydrogen-peroxide:hydrogen-peroxide oxidoreductase EC:1.11.1.6 (EC 1.11.1.21), encoded by 100773774.
- 2 H+ + 2 superoxide → Hydrogen peroxide + O2 in the cytosol. superoxide dismutase (EC 1.15.1.1), encoded by 100765091.
- 2 H+ + 2 superoxide → Hydrogen peroxide + O2 in the nucleus. superoxide dismutase, nuclear (EC 1.15.1.1), encoded by 100765091.
- 2 H+ + 2 superoxide → Hydrogen peroxide + O2 in the peroxisome. superoxide dismutase, peroxisome (EC 1.15.1.1), encoded by 100765091.
- 2 Hydrogen peroxide → 2 H2O + O2 in the mitochondria. catalase (EC 1.11.1.21, 1.11.1.6), encoded by 100773774.
- 2 H+ + 2 superoxide → Hydrogen peroxide + O2 in the mitochondria. superoxide dismutase (EC 1.15.1.1), encoded by 100760320.

Subsystem: ROS DETOXIFICATION